Selenocompound metabolism in Helicobacter pylori oki112
Subsystem of 1382921.3 (emmamglass/PATHGENN), a genome-scale metabolic model of Helicobacter pylori oki112. It holds 6 reactions and 13 genes.
The model file names no subsystems; reactions are grouped by the subsystem or pathway that their identifiers have in BiGG, VMH, KEGG or MetaCyc, so a group may be only a fragment of its pathway.
Gene identifiers with a prefix, such as ccoi:YSU_00810, appear to be sequence matches in KEGG and can belong to other species.

- Selenate + ATP ⇌ Adenylylselenate + PPi in the cytosol. ATP:selenate adenylyltransferase (EC 2.7.7.4), encoded by ccoi:YSU_00810 or cad:Curi_c25190 or ahu:A6A40_03165 or bra:BRADO1063 or ckl:CKL_1795 or fla:SY85_11130.
- Selenite + 3 NADPH + 4 H+ ⇌ Selenide + 3 H2O + 3 NADP in the cytosol. Hydrogen selenide:NADP+ oxidoreductase (EC 1.8.1.-, 1.8.1.9), encoded by hpyo:HPOK113_1124 or tsh:Tsac_0928 or hpyb:HPOKI102_02915 or mhad:B586_16720.
- Methylselenic acid + 2 NADPH + 3 H+ ⇌ Methaneselenol + 2 H2O + 2 NADP in the cytosol. methaneselenol:NADP+ oxidoreductase (EC 1.8.1.9), encoded by hpyo:HPOK113_1124 or tsh:Tsac_0928 or hpyb:HPOKI102_02915 or mhad:B586_16720.
- Selenocystathionine + H2O ⇌ Selenohomocysteine + NH3 + Pyruvate in the cytosol. Selenocystathionine L-homocysteine-lyase (deaminating) (EC 4.4.1.8), encoded by hpyb:HPOKI102_00830.
- 5-Methyltetrahydropteroyltri-L-glutamate + Selenohomocysteine ⇌ Tetrahydropteroyltri-L-glutamate + Selenomethionine in the cytosol. 5-methyltetrahydropteroyltri-L-glutamate:L-selenohomocysteine Se-methyltransferase (EC 2.1.1.13, 2.1.1.14), encoded by daa:AKL17_2636.
- Selenophosphate + L-Seryl-tRNA(Sec) ⇌ L-Selenocysteinyl-tRNA(Sec) + Phosphate + 2 H+ in the cytosol. Selenocysteine synthase (EC 2.9.1.1), encoded by hpyc:HPOKI112_07670.

Genes: ccoi:YSU_00810, cad:Curi_c25190, ahu:A6A40_03165, bra:BRADO1063, ckl:CKL_1795, fla:SY85_11130, hpyo:HPOK113_1124, tsh:Tsac_0928, hpyb:HPOKI102_02915, mhad:B586_16720, hpyb:HPOKI102_00830, hpyc:HPOKI112_07670, daa:AKL17_2636